# Carbon metabolism - Listeria monocytogenes EGD-e (serotype 1/2a)
KEGG pathway lmo01200
Organism: Listeria monocytogenes EGD-e (serotype 1/2a) (Prokaryotes > Bacteria > Bacilli > Listeria)
The steps and any description are KEGG's general ones. This genome's genes are matched to them by orthology.
Class: Pathway map

[Pentose phosphate pathway (Pentose phosphate cycle) (module M00004, complete in this genome)]
1. beta-D-Glucose 6-phosphate => D-Glucono-1,5-lactone 6-phosphate. beta-D-Glucose 6-phosphate + NADP+ <=> D-Glucono-1,5-lactone 6-phosphate + NADPH + H+ (R02736, EC 1.1.1.363, 1.1.1.49). Catalysed by glucose-6-phosphate 1-dehydrogenase: lmo1978. Alternatively: beta-D-Glucose 6-phosphate + NAD+ <=> D-Glucono-1,5-lactone 6-phosphate + NADH + H+ (R10907, EC 1.1.1.363). Catalysed by glucose-6-phosphate 1-dehydrogenase: lmo1978.
2. D-Glucono-1,5-lactone 6-phosphate => 6-Phospho-D-gluconate. D-Glucono-1,5-lactone 6-phosphate + H2O <=> 6-Phospho-D-gluconate (R02035, EC 3.1.1.31). Catalysed by 6-phosphogluconolactonase: lmo0558.
3. 6-Phospho-D-gluconate => D-Ribulose 5-phosphate. 6-Phospho-D-gluconate + NADP+ <=> D-Ribulose 5-phosphate + CO2 + NADPH + H+ (R01528, EC 1.1.1.44). Catalysed by 6-phosphogluconate dehydrogenase: lmo1376. Alternatively: 6-Phospho-D-gluconate + NAD+ <=> D-Ribulose 5-phosphate + CO2 + NADH + H+ (R10221, EC 1.1.1.343). Catalysed by 6-phosphogluconate dehydrogenase: lmo1376.
4. D-Ribulose 5-phosphate <=> D-Xylulose 5-phosphate (R01529, EC 5.1.3.1). Catalysed by ribulose-phosphate 3-epimerase: lmo0499, lmo0505, lmo0735, lmo1818, lmo2659, lmo2661.
5. From the product of step 3: D-Ribulose 5-phosphate <=> D-Ribose 5-phosphate. D-Ribose 5-phosphate <=> D-Ribulose 5-phosphate (R01056, EC 5.3.1.6). Catalysed by ribose 5-phosphate isomerase A: lmo0975; ribose 5-phosphate isomerase B: lmo0345, lmo0498, lmo0736, lmo2662, lmo2674.
6. D-Ribose 5-phosphate + D-Xylulose 5-phosphate <=> Sedoheptulose 7-phosphate + D-Glyceraldehyde 3-phosphate. Sedoheptulose 7-phosphate + D-Glyceraldehyde 3-phosphate <=> D-Ribose 5-phosphate + D-Xylulose 5-phosphate (R01641, EC 2.2.1.1). Catalysed by transketolase: lmo0342, lmo1032, lmo1033, tkt (lmo1305), lmo2660.
7. Sedoheptulose 7-phosphate + D-Glyceraldehyde 3-phosphate <=> D-Erythrose 4-phosphate + D-Fructose 6-phosphate (R08575, EC 2.2.1.2). Catalysed by transaldolase: lmo0343, lmo2743.
8. D-Erythrose 4-phosphate + D-Xylulose 5-phosphate <=> D-Fructose 6-phosphate + D-Glyceraldehyde 3-phosphate. D-Fructose 6-phosphate + D-Glyceraldehyde 3-phosphate <=> D-Erythrose 4-phosphate + D-Xylulose 5-phosphate (R01067, EC 2.2.1.1). Catalysed by transketolase: lmo0342, lmo1032, lmo1033, tkt, lmo2660.
9. D-Fructose 6-phosphate <=> alpha-D-Glucose 6-phosphate. alpha-D-Glucose 6-phosphate <=> D-Fructose 6-phosphate (R13199, EC 5.3.1.9). Catalysed by glucose-6-phosphate isomerase: pgi (lmo2367).
10. alpha-D-Glucose 6-phosphate <=> beta-D-Glucose 6-phosphate (R02739, EC 5.3.1.9). Catalysed by glucose-6-phosphate isomerase: pgi.

[Glycolysis (Embden-Meyerhof pathway), glucose => pyruvate (module M00001, complete in this genome)]
1. alpha-D-Glucose => alpha-D-Glucose 6-phosphate. ATP + alpha-D-Glucose <=> ADP + alpha-D-Glucose 6-phosphate (R01786, EC 2.7.1.2). Catalysed by glucokinase: lmo1339.
2. alpha-D-Glucose 6-phosphate <=> D-Fructose 6-phosphate. Reaction R13199 (pgi), as in step 9 of module M00004.
3. D-Fructose 6-phosphate => D-Fructose 1,6-bisphosphate. ATP + D-Fructose 6-phosphate <=> ADP + D-Fructose 1,6-bisphosphate (R00756, EC 2.7.1.11). Catalysed by 6-phosphofructokinase 1: pfkA (lmo1571).
4. D-Fructose 1,6-bisphosphate <=> Glycerone phosphate + D-Glyceraldehyde 3-phosphate (R01068, EC 4.1.2.13). Catalysed by fructose-bisphosphate aldolase, class II: lmo0359, lmo2133, lmo2134.
5. Glycerone phosphate <=> D-Glyceraldehyde 3-phosphate. D-Glyceraldehyde 3-phosphate <=> Glycerone phosphate (R01015, EC 5.3.1.1). Catalysed by triosephosphate isomerase (TIM): lmo0346, tpiA (lmo2457).
6. D-Glyceraldehyde 3-phosphate <=> 3-Phospho-D-glyceroyl phosphate. D-Glyceraldehyde 3-phosphate + Orthophosphate + NAD+ <=> 3-Phospho-D-glyceroyl phosphate + NADH + H+ (R01061, EC 1.2.1.12). Catalysed by glyceraldehyde 3-phosphate dehydrogenase (phosphorylating): gap (lmo2459).
7. 3-Phospho-D-glyceroyl phosphate <=> 3-Phospho-D-glycerate. ATP + 3-Phospho-D-glycerate <=> ADP + 3-Phospho-D-glyceroyl phosphate (R01512, EC 2.7.2.3). Catalysed by phosphoglycerate kinase: pgk (lmo2458).
8. 3-Phospho-D-glycerate <=> 2-Phospho-D-glycerate. 2-Phospho-D-glycerate <=> 3-Phospho-D-glycerate (R01518, EC 5.4.2.11, 5.4.2.12). Catalysed by 2,3-bisphosphoglycerate-dependent phosphoglycerate mutase: lmo2205; 2,3-bisphosphoglycerate-independent phosphoglycerate mutase: pgm (lmo2456).
9. 2-Phospho-D-glycerate <=> Phosphoenolpyruvate. 2-Phospho-D-glycerate <=> Phosphoenolpyruvate + H2O (R00658, EC 4.2.1.11). Catalysed by enolase 1/2/3: eno (lmo2455).
10. Phosphoenolpyruvate => Pyruvate. ATP + Pyruvate <=> ADP + Phosphoenolpyruvate (R00200, EC 2.7.1.40). Catalysed by pyruvate kinase: pykA (lmo1570).

[Glycine cleavage system (module M00621, complete in this genome)]
1. Glycine + Lipoylprotein <=> [Protein]-S8-aminomethyldihydrolipoyllysine + CO2 (R03425, EC 1.4.4.2). Catalysed by glycine cleavage system P protein (glycine dehydrogenase) subunit 1: lmo1349; glycine cleavage system P protein (glycine dehydrogenase) subunit 2: lmo1350.
2. [Protein]-S8-aminomethyldihydrolipoyllysine + Tetrahydrofolate <=> Dihydrolipoylprotein + 5,10-Methylenetetrahydrofolate + Ammonia (R04125, EC 2.1.2.10). Catalysed by glycine cleavage system T protein (aminomethyltransferase): gcvT (lmo1348).
3. Dihydrolipoylprotein => Lipoylprotein. Dihydrolipoylprotein + NAD+ <=> Lipoylprotein + NADH + H+ (R03815, EC 1.8.1.4). Catalysed by dihydrolipoyl dehydrogenase: PdhD (lmo1055), lmo1371.
4. From the substrate of step 2: Glycine + Tetrahydrofolate => Ammonia + 5,10-Methylenetetrahydrofolate. Glycine + Tetrahydrofolate + NAD+ <=> 5,10-Methylenetetrahydrofolate + Ammonia + CO2 + NADH + H+ (R01221, EC 1.4.1.27). Catalysed by glycine cleavage system P protein (glycine dehydrogenase) subunit 1: lmo1349; glycine cleavage system P protein (glycine dehydrogenase) subunit 2: lmo1350; dihydrolipoyl dehydrogenase: PdhD, lmo1371; glycine cleavage system T protein (aminomethyltransferase): gcvT; glycine cleavage system H protein: lmo2425.

[Citrate cycle, first carbon oxidation, oxaloacetate => 2-oxoglutarate (module M00010, complete in this genome)]
1. Oxaloacetate + Acetyl-CoA <=> Citrate. Citrate + CoA <=> Acetyl-CoA + H2O + Oxaloacetate (R00351, EC 2.3.3.1, 2.3.3.5). Catalysed by citrate synthase: citZ (lmo1567).
2. Citrate => Isocitrate. Citrate <=> cis-Aconitate + H2O (R01325, EC 4.2.1.3). Catalysed by aconitate hydratase: citB (lmo1641). Then: Isocitrate <=> cis-Aconitate + H2O (R01900, EC 4.2.1.3). Catalysed by aconitate hydratase: citB. Alternatively: Citrate <=> Isocitrate (R01324, EC 4.2.1.3). Catalysed by aconitate hydratase: citB.
3. Isocitrate => 2-Oxoglutarate. Isocitrate + NADP+ <=> Oxalosuccinate + NADPH + H+ (R01899, EC 1.1.1.42). Catalysed by isocitrate dehydrogenase: citC (lmo1566). Then: Oxalosuccinate <=> 2-Oxoglutarate + CO2 (R00268, EC 1.1.1.42). Catalysed by isocitrate dehydrogenase: citC. Alternatively: Isocitrate + NADP+ <=> 2-Oxoglutarate + CO2 + NADPH + H+ (R00267, EC 1.1.1.42). Catalysed by isocitrate dehydrogenase: citC.

[Pyruvate oxidation, pyruvate => acetyl-CoA (module M00307, complete in this genome)]
1. Pyruvate + Thiamin diphosphate => 2-(alpha-Hydroxyethyl)thiamine diphosphate. Pyruvate + Thiamin diphosphate <=> 2-(alpha-Hydroxyethyl)thiamine diphosphate + CO2 (R00014, EC 1.2.4.1). Catalysed by pyruvate dehydrogenase E1 component subunit alpha: pdhA (lmo1052); pyruvate dehydrogenase E1 component subunit beta: PdhB (lmo1053).
2. 2-(alpha-Hydroxyethyl)thiamine diphosphate + Enzyme N6-(lipoyl)lysine <=> [Dihydrolipoyllysine-residue acetyltransferase] S-acetyldihydrolipoyllysine + Thiamin diphosphate (R03270, EC 1.2.4.1). Catalysed by pyruvate dehydrogenase E1 component subunit alpha: pdhA; pyruvate dehydrogenase E1 component subunit beta: PdhB.
3. [Dihydrolipoyllysine-residue acetyltransferase] S-acetyldihydrolipoyllysine => Acetyl-CoA + Enzyme N6-(dihydrolipoyl)lysine. Acetyl-CoA + Enzyme N6-(dihydrolipoyl)lysine <=> CoA + [Dihydrolipoyllysine-residue acetyltransferase] S-acetyldihydrolipoyllysine (R02569, EC 2.3.1.12). Catalysed by pyruvate dehydrogenase E2 component (dihydrolipoyllysine-residue acetyltransferase): pdhC (lmo1054).
  Alternative to steps 1-3: Pyruvate => Acetyl-CoA. Pyruvate + CoA + NAD+ <=> Acetyl-CoA + CO2 + NADH + H+ (R00209, EC 1.2.1.104). Catalysed by pyruvate dehydrogenase E1 component subunit alpha: pdhA; pyruvate dehydrogenase E1 component subunit beta: PdhB; dihydrolipoyl dehydrogenase: PdhD, lmo1371; pyruvate dehydrogenase E2 component (dihydrolipoyllysine-residue acetyltransferase): pdhC. Alternatively: 2 Reduced ferredoxin + Acetyl-CoA + CO2 + 2 H+ <=> 2 Oxidized ferredoxin + Pyruvate + CoA (R01196, EC 1.2.7.1). Catalysed by pyruvate-ferredoxin/flavodoxin oxidoreductase: nifJ (lmo0829). Alternatively: Pyruvate + CoA + Oxidized flavodoxin <=> Acetyl-CoA + CO2 + Reduced flavodoxin (R10866, EC 1.2.8.1). Catalysed by pyruvate-ferredoxin/flavodoxin oxidoreductase: nifJ.
4. Enzyme N6-(dihydrolipoyl)lysine => Enzyme N6-(lipoyl)lysine. Enzyme N6-(dihydrolipoyl)lysine + NAD+ <=> Enzyme N6-(lipoyl)lysine + NADH + H+ (R07618, EC 1.8.1.4). Catalysed by dihydrolipoyl dehydrogenase: PdhD, lmo1371.

[Cysteine biosynthesis, serine => cysteine (module M00021, complete in this genome)]
1. L-Serine => O-Acetyl-L-serine. L-Serine + Acetyl-CoA <=> O-Acetyl-L-serine + CoA (R00586, EC 2.3.1.30). Catalysed by serine O-acetyltransferase: cysE (lmo0238).
2. O-Acetyl-L-serine + Hydrogen sulfide => L-Cysteine. O-Acetyl-L-serine + Hydrogen sulfide <=> L-Cysteine + Acetate (R00897, EC 2.5.1.47). Catalysed by cysteine synthase: cysK (lmo0223).

[Phosphate acetyltransferase-acetate kinase pathway, acetyl-CoA => acetate (module M00579, complete in this genome)]
1. Acetyl-CoA <=> Acetyl phosphate. Acetyl-CoA + Orthophosphate <=> CoA + Acetyl phosphate (R00230, EC 2.3.1.8). Catalysed by phosphate acetyltransferase: eutD (lmo2103).
2. Acetyl phosphate <=> Acetate. ATP + Acetate <=> ADP + Acetyl phosphate (R00315, EC 2.7.2.1). Catalysed by acetate kinase: AckA2 (lmo1168), ackA (lmo1581).

[Serine biosynthesis, glycerate-3P => serine (module M00020, partly present)]
1. 3-Phospho-D-glycerate => 3-Phosphonooxypyruvate. 3-Phospho-D-glycerate + NAD+ <=> 3-Phosphonooxypyruvate + NADH + H+ (R01513, EC 1.1.1.95). Catalysed by D-3-phosphoglycerate dehydrogenase / 2-oxoglutarate reductase: lmo2824.
2. 3-Phosphonooxypyruvate => O-Phospho-L-serine. O-Phospho-L-serine + 2-Oxoglutarate <=> 3-Phosphonooxypyruvate + L-Glutamate (R04173, EC 2.6.1.52). Catalysed by phosphoserine aminotransferase: serC (lmo2825).
3. O-Phospho-L-serine => L-Serine. Reaction R00582. No gene is listed for this step.

[Further reactions]
  Acetyl-CoA => Malonyl-CoA. ATP + Acetyl-CoA + HCO3- <=> ADP + Orthophosphate + Malonyl-CoA (R00742, EC 6.4.1.2). Catalysed by acetyl-CoA carboxylase, biotin carboxylase subunit: lmo1357; acetyl-CoA carboxylase carboxyl transferase subunit alpha: accA (lmo1572); acetyl-CoA carboxylase carboxyl transferase subunit beta: accD (lmo1573); acetyl-CoA carboxylase biotin carboxyl carrier protein: lmo1356.
  Fumarate <=> (S)-Malate. (S)-Malate <=> Fumarate + H2O (R01082, EC 4.2.1.2). Catalysed by fumarate hydratase, class II: fumC (lmo2225).
  Acetoacetyl-CoA <=> Acetyl-CoA. 2 Acetyl-CoA <=> CoA + Acetoacetyl-CoA (R00238, EC 2.3.1.9). Catalysed by acetyl-CoA C-acetyltransferase: lmo1414.
  Pyruvate => Phosphoenolpyruvate. ATP + Pyruvate + H2O <=> AMP + Phosphoenolpyruvate + Orthophosphate (R00199, EC 2.7.9.2). Catalysed by pyruvate, water dikinase: lmo0411.
  D-Erythrose 4-phosphate + Glycerone phosphate => Sedoheptulose 1,7-bisphosphate. Sedoheptulose 1,7-bisphosphate <=> Glycerone phosphate + D-Erythrose 4-phosphate (R01829, EC 4.1.2.13). Catalysed by fructose-bisphosphate aldolase, class II: lmo0359, lmo2133, lmo2134.
  Pyruvate => Phosphoenolpyruvate. ATP + Pyruvate + Orthophosphate <=> AMP + Phosphoenolpyruvate + Diphosphate (R00206, EC 2.7.9.1). Catalysed by pyruvate, orthophosphate dikinase: lmo1867.
  Pyruvate => Oxaloacetate. ATP + Pyruvate + HCO3- <=> ADP + Orthophosphate + Oxaloacetate (R00344, EC 6.4.1.1). Catalysed by pyruvate carboxylase: pycA (lmo1072).
  Hydrogen peroxide => Oxygen. 2 Hydrogen peroxide <=> Oxygen + 2 H2O (R00009, EC 1.11.1.6). Catalysed by catalase: kat (lmo2785).
  Glycine => L-Serine. 5,10-Methylenetetrahydrofolate + Glycine + H2O <=> Tetrahydrofolate + L-Serine (R00945, EC 2.1.2.1). Catalysed by glycine hydroxymethyltransferase: glyA (lmo2539).
  (S)-Malate <=> Pyruvate. (S)-Malate + NAD+ <=> Pyruvate + CO2 + NADH + H+ (R00214, EC 1.1.1.38). Catalysed by malate dehydrogenase (oxaloacetate-decarboxylating): lmo1915.
  Acetate => Acetyl-CoA. ATP + Acetate + CoA <=> AMP + Diphosphate + Acetyl-CoA (R00235, EC 6.2.1.1). Catalysed by acetyl-CoA synthetase: lmo2720.
  Formate + Tetrahydrofolate => 10-Formyltetrahydrofolate. Tetrahydrofolate + Formate + ATP <=> ADP + Orthophosphate + 10-Formyltetrahydrofolate (R00943, EC 6.3.4.3). Catalysed by formate--tetrahydrofolate ligase: lmo1877.
  10-Formyltetrahydrofolate => 5,10-Methenyltetrahydrofolate. 5,10-Methenyltetrahydrofolate + H2O <=> 10-Formyltetrahydrofolate + H+ (R01655, EC 3.5.4.9). Catalysed by methylenetetrahydrofolate dehydrogenase (NADP+) / methenyltetrahydrofolate cyclohydrolase: folD (lmo1360).
  5,10-Methenyltetrahydrofolate => 5,10-Methylenetetrahydrofolate. 5,10-Methylenetetrahydrofolate + NADP+ <=> 5,10-Methenyltetrahydrofolate + NADPH (R01220, EC 1.5.1.5). Catalysed by methylenetetrahydrofolate dehydrogenase (NADP+) / methenyltetrahydrofolate cyclohydrolase: folD.
  3-Oxopropanoate => Acetyl-CoA. 3-Oxopropanoate + CoA + NAD+ <=> Acetyl-CoA + CO2 + NADH + H+ (R00705, EC 1.2.1.18, 1.2.1.27). Catalysed by malonate-semialdehyde dehydrogenase (acetylating) / methylmalonate-semialdehyde dehydrogenase: lmo0383.
  3-Oxopropanoate => Acetyl-CoA. 3-Oxopropanoate + CoA + NADP+ <=> Acetyl-CoA + CO2 + NADPH + H+ (R00706, EC 1.2.1.18). Catalysed by malonate-semialdehyde dehydrogenase (acetylating) / methylmalonate-semialdehyde dehydrogenase: lmo0383.
  2-Dehydro-3-deoxy-6-phospho-D-gluconate <=> D-Glyceraldehyde 3-phosphate + Pyruvate (R05605, EC 4.1.2.14). Catalysed by 2-dehydro-3-deoxyphosphogluconate aldolase / (4S)-4-hydroxy-2-oxoglutarate aldolase: lmo1969.
  D-Ribose 5-phosphate <=> 5-Phospho-alpha-D-ribose 1-diphosphate. ATP + D-Ribose 5-phosphate <=> AMP + 5-Phospho-alpha-D-ribose 1-diphosphate (R01049, EC 2.7.6.1). Catalysed by ribose-phosphate pyrophosphokinase: prs (lmo0199), prs (lmo0509).
  (Z)-But-2-ene-1,2,3-tricarboxylate <=> (2S,3R)-3-Hydroxybutane-1,2,3-tricarboxylate. (2S,3R)-3-Hydroxybutane-1,2,3-tricarboxylate <=> (Z)-But-2-ene-1,2,3-tricarboxylate + H2O (R04425, EC 4.2.1.99). Catalysed by aconitate hydratase A / 2-methylisocitrate dehydratase: citB.
  2-Oxoglutarate => Succinyl-CoA. 2-Oxoglutarate + CoA + NAD+ <=> Succinyl-CoA + CO2 + NADH + H+ (R08549, EC 1.2.1.105). Catalysed by dihydrolipoyl dehydrogenase: PdhD, lmo1371.
  alpha-D-Glucose 6-phosphate <=> beta-D-Fructose 6-phosphate (R02740, EC 5.3.1.9). Catalysed by glucose-6-phosphate isomerase: pgi.
  L-Serine => Ammonia + Pyruvate. L-Serine <=> Pyruvate + Ammonia (R00220, EC 4.3.1.17, 4.3.1.19). Catalysed by L-serine dehydratase: lmo1812, lmo1813; threonine dehydratase: ilvA (lmo1991).
  Ammonia => Carbamoyl phosphate. ATP + Ammonia + HCO3- <=> ADP + Carbamoyl phosphate + H2O (R00150, EC 2.7.2.2). Catalysed by carbamate kinase: lmo0039.
  Formate => CO2. Formate + NAD+ <=> H+ + CO2 + NADH (R00519, EC 1.17.1.9). Catalysed by formate dehydrogenase major subunit: lmo2586.
  D-Gluconic acid => 6-Phospho-D-gluconate. ATP + D-Gluconic acid <=> ADP + 6-Phospho-D-gluconate (R01737, EC 2.7.1.12). Catalysed by gluconokinase: lmo2712.

[Modules complete in this genome]
  Cysteine biosynthesis, serine => cysteine (M00021)
  Citrate cycle, first carbon oxidation, oxaloacetate => 2-oxoglutarate (M00010)
  Glycolysis, core module involving three-carbon compounds (M00002)
  Pentose phosphate pathway (Pentose phosphate cycle) (M00004)
  PRPP biosynthesis, ribose-5P => PRPP (M00005)
  Pentose phosphate pathway, oxidative phase, glucose-6P => ribulose-5P (M00006)
  Glycolysis (Embden-Meyerhof pathway), glucose => pyruvate (M00001)
  Pentose phosphate pathway, non-oxidative phase, fructose-6P => ribose-5P (M00007)
  Glycine cleavage system (M00621)
  Phosphate acetyltransferase-acetate kinase pathway, acetyl-CoA => acetate (M00579)
  Pyruvate oxidation, pyruvate => acetyl-CoA (M00307)
